Clostridium_innocuum_HFG2 (aitorres2/Analysis-of-Metabolic-Interactions-in-a-Synthetic-Consortium-Including-Butyrogenic-Gut-Microbes): adlupulone and adhumulone biosynthesis
Organism: [Clostridium] innocuum
3 reactions.

reaction | equation | compartment | EC | gene rule | PMID
rxn00175_c0: Acetate:CoA ligase (AMP-forming) | ATP + CoA + Acetate → PPi + H+ + AMP + Acetyl-CoA | cytosol | 6.2.1.1 | - | -
rxn00226_c0: ATP:acetate adenylyltransferase | ATP + Acetate → PPi + Acetyl adenylate | cytosol | 6.2.1.1 | - | -
rxn00176_c0: acetyl adenylate:CoA acetyltransferase | CoA + Acetyl adenylate → H+ + AMP + Acetyl-CoA | cytosol | 6.2.1.1 | - | -